iMS837_modified (MSBIDynamics/SE7942_beta_hydroxyaspartate_GEM): Amino Acid Metabolism
Organism: Synechococcus elongatus PCC 7942 = FACHB-805
5 reactions and 6 genes.
The model file names no subsystems; reactions are grouped by the subsystem or pathway that their identifiers have in BiGG, VMH, KEGG or MetaCyc, so a group may be only a fragment of its pathway.

1. Ornithine transacetylase, EC 2.3.1.35
   N-Acetylornithine + L-Glutamate => N-Acetyl-L-glutamate + L-Ornithine  (cytosol)
   Genes: Synpcc7942_1896

2. L-alanine dehydrogenase, EC 1.4.1.1
   L-Alanine + H2O + NAD+ <=> H+ + NADH + ammonium ion + Pyruvate  (cytosol)
   Genes: Synpcc7942_1760

3. Citramalate synthase
   Acetyl-CoA + H2O + Pyruvate => (R)-2-Methylmalate + CoA + H+  (cytosol)
   Genes: Synpcc7942_0428 or Synpcc7942_1410

4. Citramalate dehydratase
   (R)-2-Methylmalate <=> 2-Methylmaleate + H2O  (cytosol)
   Genes: Synpcc7942_1898 and Synpcc7942_2548

5. 3-methylmalate hydratase, EC 4.2.1.35
   2-Methylmaleate + H2O <=> D-erythro-3-Methylmalate  (cytosol)
   Genes: Synpcc7942_1898 and Synpcc7942_2548